Neisseria gonorrhoeae FA 1090 (ModelSEED/ProjectNotebooks): Phenylalanine, tyrosine and tryptophan biosynthesis
Organism: Neisseria gonorrhoeae FA 1090
19 reactions and 18 genes.
The model file names no subsystems; reactions are grouped by the subsystem or pathway that their identifiers have in BiGG, VMH, KEGG or MetaCyc, so a group may be only a fragment of its pathway.

reaction | equation | compartment | EC | gene rule | PMID
L-Aspartate:2-oxoglutarate aminotransferase | Pretyrosine + Oxaloacetate ⇌ Prephenate + L-Aspartate | cytosol | 2.6.1.57, 2.6.1.78 | peg_1273 | -
Prephenate hydro-lyase (decarboxylating) | Prephenate + H+ → CO2 + H2O + Phenylpyruvate | cytosol | 4.2.1.51, 4.2.1.91 | peg_1527 | -
Prephenate:NAD+ oxidoreductase(decarboxylating) | Prephenate + NAD → CO2 + p-hydroxyphenylpyruvate + NADH | cytosol | 1.3.1.12 | peg_1532 | -
Prephenate:NADP+ oxidoreductase(decarboxylating) | Prephenate + NADP → NADPH + CO2 + p-hydroxyphenylpyruvate | cytosol | 1.3.1.13 | peg_1532 | -
Shikimate:NADP+ 5-oxidoreductase | Shikimate + NADP ⇌ NADPH + H+ + 3-Dehydroshikimate | cytosol | 1.1.1.25, 1.1.1.282 | peg_1691 | -
ATP:shikimate 3-phosphotransferase | Shikimate + ATP ⇌ ADP + 3-phosphoshikimate | cytosol | 2.7.1.71 | peg_835 | -
Phosphoenolpyruvate:3-phosphoshikimate | Phosphoenolpyruvate + 3-phosphoshikimate ⇌ Phosphate + H+ + 5-O--1-Carboxyvinyl-3-phosphoshikimate | cytosol | 2.5.1.19 | peg_304 | -
5-O-(1-Carboxyvinyl)-3-phosphoshikimate phosphate-lyase | 5-O--1-Carboxyvinyl-3-phosphoshikimate → Phosphate + Chorismate + H+ | cytosol | 4.2.3.5 | peg_961 | -
Chorismate pyruvate-lyase (amino-accepting) | Chorismate + NH3 → H+ + H2O + Anthranilate + Pyruvate | cytosol | 4.1.3.27 | peg_1062 and peg_238 | -
N-(5-Phospho-D-ribosyl)anthranilate:pyrophosphate | PRPP + Anthranilate → N-5-phosphoribosyl-anthranilate + PPi | cytosol | 2.4.2.18 | peg_1061 | -
N-(5-Phospho-beta-D-ribosyl)anthranilate ketol-isomerase | N-5-phosphoribosyl-anthranilate ⇌ 1-(2-carboxyphenylamino)-1-deoxyribulose 5-phosphate | cytosol | 5.3.1.24 | peg_379 | -
1-(2-Carboxyphenylamino)-1-deoxy-D-ribulose-5-phosphate | 1-(2-carboxyphenylamino)-1-deoxyribulose 5-phosphate + H+ → CO2 + Indoleglycerol phosphate + H2O | cytosol | 4.1.1.48 | peg_1924 | -
(1S,2R)-1-C-(indol-3-yl)glycerol 3-phosphate | Indoleglycerol phosphate ⇌ indol + Glyceraldehyde3-phosphate | cytosol | 4.1.2.8, 4.2.1.20 | peg_329 and peg_428 | -
L-Serine hydro-lyase (adding indoleglycerol-phosphate) | indol + L-Serine ⇌ L-Tryptophan + H2O | cytosol | 4.2.1.122, 4.2.1.20 | peg_329 and peg_428 | -
Chorismate pyruvate-lyase (amino-accepting) | Chorismate + L-Glutamine → L-Glutamate + H+ + Anthranilate + Pyruvate | cytosol | 4.1.3.27 | peg_1062 and peg_238 | -
Chorismate pyruvatemutase | Chorismate → Prephenate | cytosol | 5.4.99.5 | peg_1263 and peg_1527 | -
Phosphoenolpyruvate:D-erythrose-4-phosphate | Phosphoenolpyruvate + D-Erythrose4-phosphate + H2O → Phosphate + DAHP + H+ | cytosol | 2.5.1.54, 4.1.2.15 | peg_1263 or peg_1527 or peg_1856 | -
2-Dehydro-3-deoxy-D-arabino-heptonate 7-phosphate phosphate-lyase | DAHP → Phosphate + 5-Dehydroquinate + H+ | cytosol | 4.2.3.4 | peg_834 | -
3-Dehydroquinate hydro-lyase | 5-Dehydroquinate → H2O + 3-Dehydroshikimate | cytosol | 4.2.1.10 | peg_812 | -